iPAE1146_Combined_Subsystems_fbc_squeezed_with_boundaries (jmueller95/SystemsBiology2019): Pyrimidine metabolism
Organism: Pseudomonas aeruginosa PAO1
34 reactions and 27 genes.

reaction | equation | compartment | EC | gene rule | PMID
rxn01018: aspartate carbamoyltransferase | L-Aspartate + Carbamoylphosphate → 2 H+ + Phosphate + N-Carbamoyl-L-aspartate | cytoplasm | 2.1.3.2 | pyrB | -
rxn01465: dihydroorotase | H2O + S-Dihydroorotate ⇌ H+ + N-Carbamoyl-L-aspartate | cytoplasm | 3.5.2.3 | pyrC | -
rxn00717: Cytosine deaminase | H+ + H2O + Cytosine → NH3 + Uracil | cytoplasm | 3.5.4.1 | codA | -
rxn00711: uracil phosphoribosyltransferase | Uracil + PRPP → PPi + UMP | cytoplasm | 2.4.2.9 | upp or pyrR | -
rxn00708: 5'-nucleotidase (UMP) | H2O + UMP → H+ + Phosphate + Uridine | cytoplasm | 3.1.3.5 | surE | -
rxn00119: UMP kinase | ATP + UMP ⇌ ADP + UDP | cytoplasm | 2.7.4.4, 2.7.4.14, 2.7.4.22, 2.7.4.- | pyrH | -
rxn00776: yUMP synthetase | Uracil + ribose-5-phosphate → H2O + Pseudouridine 5'-phosphate | cytoplasm | 4.2.1.70 | truB or rluC or rluA or truA or rluD | -
rxn00710: orotidine-5'-phosphate decarboxylase | H+ + Orotidylic acid → CO2 + UMP | cytoplasm | 4.1.1.23 | pyrF | -
rxn01360: (S)-Dihydroorotate:oxygen oxidoreductase | O2 + S-Dihydroorotate → H2O2 + Orotate | cytoplasm | 1.3.3.1, 1.3.99.11 | pyrD | -
rxn08335: dihydoorotic acid dehydrogenase (quinone8) | Ubiquinone-8 + S-Dihydroorotate ⇌ Ubiquinol-8 + Orotate | cytoplasm | 1.3.3.1, 1.3.5.2 | pyrD | -
rJB00259: dihydoorotic acid dehydrogenase (quinone9) | Ubiquinone-9 + S-Dihydroorotate ⇌ Ubiquinol-9 + Orotate | cytoplasm | - | pyrD | -
rxn01362: orotate phosphoribosyltransferase | PPi + Orotidylic acid ⇌ Orotate + PRPP | cytoplasm | 2.4.2.10 | pyrE | -
rxn08336: dihydroorotic acid (menaquinone-8) | Menaquinone 8 + S-Dihydroorotate → Orotate + Menaquinol 8 | cytoplasm | 1.3.3.1 | pyrD | - Closed in the default model.
rxn00364: cytidylate kinase (CMP) | ATP + CMP ⇌ ADP + CDP | cytoplasm | 2.7.4.14 | cmk | -
rxn06076: ribonucleoside-diphosphate reductase (CDP) | trdrd + CDP → H2O + trdox + dCDP | cytoplasm | 1.17.4.1 | nrdA and nrdB | -
rxn01219: cytidylate kinase (dCMP) | ATP + dCMP ⇌ ADP + dCDP | cytoplasm | 2.7.4.14 | cmk | -
rxn01673: nucleoside-diphosphate kinase (ATP:dCDP) | ATP + dCDP ⇌ ADP + dCTP | cytoplasm | 2.7.4.6 | ndk | -
rxn01672: dCTP deaminase | H+ + H2O + dCTP → NH3 + dUTP | cytoplasm | 3.5.4.13 | PA3480 | -
rxn01678: nucleoside-diphosphate kinase (ATP:dUDP) | ATP + dUDP ⇌ ADP + dUTP | cytoplasm | 2.7.4.6 | ndk | -
rxn01519: dUTP diphosphatase | H2O + dUTP → PPi + dUMP | cytoplasm | 3.6.1.19, 3.6.1.23 | dut | -
rxn01520: thymidylate synthase | 5-10-Methylenetetrahydrofolate + dUMP → Dihydrofolate + dTMP | cytoplasm | 2.1.1.45 | thyA | -
rxn01513: dTMP kinase | ATP + dTMP ⇌ ADP + dTDP | cytoplasm | 2.7.4.12, 2.7.4.9 | tmk | -
rxn01512: nucleoside-diphosphate kinase (ATP:dTDP) | ATP + dTDP ⇌ ADP + TTP | cytoplasm | 2.7.4.6 | ndk | -
rxn01514: thymidine-triphosphatase irreversible | H2O + TTP → H+ + Phosphate + dTDP | cytoplasm | 3.6.1.5, 3.6.1.39 | hisE | -
rxn01145: 5'-nucleotidase (dTMP) | H2O + dTMP → H+ + Phosphate + Thymidine | cytoplasm | 3.1.3.5 | surE | -
rxn01517: uridylate kinase (dUMP) | ATP + dUMP ⇌ ADP + dUDP | cytoplasm | 2.7.4.4, 2.7.4.9 | pyrH | -
rxn05289: thioredoxin reductase (NADPH) | H+ + NADPH + trdox ⇌ NADP + trdrd | cytoplasm | 1.6.4.5, 1.8.1.9 | trxB1 or trxB2 | -
rxn06075: ribonucleoside-diphosphate reductase (UDP) | trdrd + UDP → H2O + trdox + dUDP | cytoplasm | 1.17.4.1 | nrdA and nrdB | -
rxn00409: nucleoside-diphosphate kinase (ATP:CDP) | ATP + CDP ⇌ ADP + CTP | cytoplasm | 2.7.4.6 | ndk | -
rxn00410: UTP:ammonia ligase(ADP-forming) | ATP + NH3 + UTP ⇌ 2 H+ + Phosphate + ADP + CTP | cytoplasm | 6.3.4.2 | pyrG | -
rxn00363: 5'-nucleotidase (CMP) | H2O + CMP → H+ + Phosphate + Cytidine | cytoplasm | 3.1.3.5 | surE | -
rxn01218: 5'-nucleotidase (dCMP) | H2O + dCMP → H+ + Phosphate + Deoxycytidine | cytoplasm | 3.1.3.5 | surE | -
rxn00117: nucleoside-diphosphate kinase (ATP:UDP) | ATP + UDP ⇌ ADP + UTP | cytoplasm | 2.7.4.6 | ndk | -
rxn00412: CTP synthase (glutamine) | H2O + ATP + L-Glutamine + UTP → 2 H+ + Phosphate + ADP + L-Glutamate + CTP | cytoplasm | 6.3.4.2 | pyrG | -